A KEGG organism pathway
Organism: Mesorhizobium ciceri CC1192 (Prokaryotes > Bacteria > Alphaproteobacteria > Mesorhizobium) (part 1 of 3)
Genes are placed on KEGG's reference pathway by orthology. The organism may not use every step.

Reaction sequence 1:
1. Pyruvate <=> (S)-2-Acetolactate. (S)-2-Acetolactate + CO2 <=> 2 Pyruvate (R00226, EC 2.2.1.6). Catalysed by acetolactate synthase I/II/III large subunit: A4R28_00860, A4R28_10560, A4R28_10715, A4R28_12100, A4R28_14740, A4R28_19140, A4R28_26795; acetolactate synthase I/III small subunit: A4R28_10555.
2. (S)-2-Acetolactate <=> 3-Hydroxy-3-methyl-2-oxobutanoic acid (R05071, EC 1.1.1.86). Catalysed by ketol-acid reductoisomerase: A4R28_10465.
3. 3-Hydroxy-3-methyl-2-oxobutanoic acid <=> (R)-2,3-Dihydroxy-3-methylbutanoate. (R)-2,3-Dihydroxy-3-methylbutanoate + NADP+ <=> 3-Hydroxy-3-methyl-2-oxobutanoic acid + NADPH + H+ (R04440, EC 1.1.1.86). Catalysed by ketol-acid reductoisomerase: A4R28_10465.
  Alternative to steps 2-3: (S)-2-Acetolactate => (R)-2,3-Dihydroxy-3-methylbutanoate. (R)-2,3-Dihydroxy-3-methylbutanoate + NADP+ <=> (S)-2-Acetolactate + NADPH + H+ (R04439, EC 1.1.1.86). Catalysed by ketol-acid reductoisomerase: A4R28_10465.
4. (R)-2,3-Dihydroxy-3-methylbutanoate <=> 3-Methyl-2-oxobutanoic acid. (R)-2,3-Dihydroxy-3-methylbutanoate <=> 3-Methyl-2-oxobutanoic acid + H2O (R04441, EC 4.2.1.9). Catalysed by dihydroxy-acid dehydratase: A4R28_09175, A4R28_27560.
5. 3-Methyl-2-oxobutanoic acid <=> L-Valine. L-Valine + 2-Oxoglutarate <=> 3-Methyl-2-oxobutanoic acid + L-Glutamate (R01214, EC 2.6.1.42). Catalysed by branched-chain amino acid aminotransferase: A4R28_02535, A4R28_15785.
6. New starting compound: 2-Oxobutanoate <=> (S)-2-Aceto-2-hydroxybutanoate. Pyruvate + 2-Oxobutanoate <=> (S)-2-Aceto-2-hydroxybutanoate + CO2 (R08648, EC 2.2.1.6). Catalysed by acetolactate synthase I/II/III large subunit: A4R28_00860, A4R28_10560, A4R28_10715, A4R28_12100, A4R28_14740, A4R28_19140, A4R28_26795; acetolactate synthase I/III small subunit: A4R28_10555.
7. (S)-2-Aceto-2-hydroxybutanoate <=> (R)-3-Hydroxy-3-methyl-2-oxopentanoate (R05069, EC 1.1.1.86). Catalysed by ketol-acid reductoisomerase: A4R28_10465.
8. (R)-3-Hydroxy-3-methyl-2-oxopentanoate <=> (R)-2,3-Dihydroxy-3-methylpentanoate. (R)-2,3-Dihydroxy-3-methylpentanoate + NADP+ <=> (R)-3-Hydroxy-3-methyl-2-oxopentanoate + NADPH + H+ (R05068, EC 1.1.1.86). Catalysed by ketol-acid reductoisomerase: A4R28_10465.
9. (R)-2,3-Dihydroxy-3-methylpentanoate <=> (S)-3-Methyl-2-oxopentanoic acid. (R)-2,3-Dihydroxy-3-methylpentanoate <=> (S)-3-Methyl-2-oxopentanoic acid + H2O (R05070, EC 4.2.1.9). Catalysed by dihydroxy-acid dehydratase: A4R28_09175, A4R28_27560.
10. (S)-3-Methyl-2-oxopentanoic acid <=> L-Isoleucine. L-Isoleucine + 2-Oxoglutarate <=> (S)-3-Methyl-2-oxopentanoic acid + L-Glutamate (R02199, EC 2.6.1.42). Catalysed by branched-chain amino acid aminotransferase: A4R28_02535, A4R28_15785.

Reaction sequence 2:
1. 5-Phospho-alpha-D-ribose 1-diphosphate <=> 1-(5-Phospho-D-ribosyl)-ATP. 1-(5-Phospho-D-ribosyl)-ATP + Diphosphate <=> ATP + 5-Phospho-alpha-D-ribose 1-diphosphate (R01071, EC 2.4.2.17). Catalysed by ATP phosphoribosyltransferase: hisG (A4R28_29845); ATP phosphoribosyltransferase regulatory subunit: hisZ (A4R28_29840).
2. 1-(5-Phospho-D-ribosyl)-ATP <=> Phosphoribosyl-AMP. 1-(5-Phospho-D-ribosyl)-ATP + H2O <=> Phosphoribosyl-AMP + Diphosphate (R04035, EC 3.6.1.31). Catalysed by phosphoribosyl-ATP pyrophosphohydrolase: A4R28_26000.
3. Phosphoribosyl-AMP <=> 5-(5-Phospho-D-ribosylaminoformimino)-1-(5-phosphoribosyl)-imidazole-4-carboxamide. Phosphoribosyl-AMP + H2O <=> 5-(5-Phospho-D-ribosylaminoformimino)-1-(5-phosphoribosyl)-imidazole-4-carboxamide (R04037, EC 3.5.4.19). Catalysed by phosphoribosyl-AMP cyclohydrolase: A4R28_06005.
4. 5-(5-Phospho-D-ribosylaminoformimino)-1-(5-phosphoribosyl)-imidazole-4-carboxamide <=> N-(5'-Phospho-D-1'-ribulosylformimino)-5-amino-1-(5''-phospho-D-ribosyl)-4-imidazolecarboxamide (R04640, EC 5.3.1.16). Catalysed by phosphoribosylformimino-5-aminoimidazole carboxamide ribotide isomerase: A4R28_05735, A4R28_25985.
5. N-(5'-Phospho-D-1'-ribulosylformimino)-5-amino-1-(5''-phospho-D-ribosyl)-4-imidazolecarboxamide <=> D-erythro-1-(Imidazol-4-yl)glycerol 3-phosphate. N-(5'-Phospho-D-1'-ribulosylformimino)-5-amino-1-(5''-phospho-D-ribosyl)-4-imidazolecarboxamide + L-Glutamine <=> D-erythro-1-(Imidazol-4-yl)glycerol 3-phosphate + 1-(5'-Phosphoribosyl)-5-amino-4-imidazolecarboxamide + L-Glutamate (R04558, EC 4.3.2.10). Catalysed by imidazole glycerol-phosphate synthase subunit HisF: A4R28_25995; imidazole glycerol-phosphate synthase subunit HisH: A4R28_25975.
6. D-erythro-1-(Imidazol-4-yl)glycerol 3-phosphate <=> 3-(Imidazol-4-yl)-2-oxopropyl phosphate. D-erythro-1-(Imidazol-4-yl)glycerol 3-phosphate <=> 3-(Imidazol-4-yl)-2-oxopropyl phosphate + H2O (R03457, EC 4.2.1.19). Catalysed by imidazoleglycerol-phosphate dehydratase: A4R28_25965.
7. 3-(Imidazol-4-yl)-2-oxopropyl phosphate <=> L-Histidinol phosphate. L-Histidinol phosphate + 2-Oxoglutarate <=> 3-(Imidazol-4-yl)-2-oxopropyl phosphate + L-Glutamate (R03243, EC 2.6.1.9). Catalysed by histidinol-phosphate aminotransferase: A4R28_02865, A4R28_14305, A4R28_14635, A4R28_19030, A4R28_21975, A4R28_32015.
8. L-Histidinol phosphate <=> L-Histidinol. L-Histidinol phosphate + H2O <=> L-Histidinol + Orthophosphate (R03013, EC 3.1.3.15). Catalysed by histidinol-phosphatase: A4R28_17300.
9. L-Histidinol <=> L-Histidinal. L-Histidinol + NAD+ <=> L-Histidinal + NADH + H+ (R03012, EC 1.1.1.23). Catalysed by histidinol dehydrogenase: A4R28_14295, A4R28_29025.
10. L-Histidinal <=> L-Histidine. L-Histidinal + H2O + NAD+ <=> L-Histidine + NADH + H+ (R01163, EC 1.1.1.23). Catalysed by histidinol dehydrogenase: A4R28_14295, A4R28_29025.

Reaction sequence 3:
1. Phosphoenolpyruvate + D-Erythrose 4-phosphate <=> 2-Dehydro-3-deoxy-D-arabino-heptonate 7-phosphate. Phosphoenolpyruvate + D-Erythrose 4-phosphate + H2O <=> 2-Dehydro-3-deoxy-D-arabino-heptonate 7-phosphate + Orthophosphate (R01826, EC 2.5.1.54). Catalysed by 3-deoxy-7-phosphoheptulonate synthase: A4R28_06410, A4R28_25885.
2. 2-Dehydro-3-deoxy-D-arabino-heptonate 7-phosphate <=> 3-Dehydroquinate. 2-Dehydro-3-deoxy-D-arabino-heptonate 7-phosphate <=> 3-Dehydroquinate + Orthophosphate (R03083, EC 4.2.3.4). Catalysed by 3-dehydroquinate synthase: A4R28_19170.
3. 3-Dehydroquinate <=> 3-Dehydroshikimate. 3-Dehydroquinate <=> 3-Dehydroshikimate + H2O (R03084, EC 4.2.1.10). Catalysed by 3-dehydroquinate dehydratase II: A4R28_08820.
4. 3-Dehydroshikimate <=> Shikimate. Shikimate + NADP+ <=> 3-Dehydroshikimate + NADPH + H+ (R02413, EC 1.1.1.25). Catalysed by shikimate dehydrogenase: A4R28_24075.
5. Shikimate <=> Shikimate 3-phosphate. ATP + Shikimate <=> ADP + Shikimate 3-phosphate (R02412, EC 2.7.1.71). Catalysed by shikimate kinase: A4R28_19175.
6. Shikimate 3-phosphate <=> 5-O-(1-Carboxyvinyl)-3-phosphoshikimate. Phosphoenolpyruvate + Shikimate 3-phosphate <=> Orthophosphate + 5-O-(1-Carboxyvinyl)-3-phosphoshikimate (R03460, EC 2.5.1.19). Catalysed by 3-phosphoshikimate 1-carboxyvinyltransferase: A4R28_26815.
7. 5-O-(1-Carboxyvinyl)-3-phosphoshikimate <=> Chorismate. 5-O-(1-Carboxyvinyl)-3-phosphoshikimate <=> Chorismate + Orthophosphate (R01714, EC 4.2.3.5). Catalysed by chorismate synthase: A4R28_01845.

Reaction sequence 4:
1. Chorismate <=> Anthranilate. Chorismate + Ammonia <=> Anthranilate + Pyruvate + H2O (R00985, EC 4.1.3.27). Catalysed by anthranilate synthase: A4R28_16175. Alternatively: Chorismate + L-Glutamine <=> Anthranilate + Pyruvate + L-Glutamate (R00986, EC 4.1.3.27). Catalysed by anthranilate synthase: A4R28_16175.
2. Anthranilate <=> N-(5-Phospho-D-ribosyl)anthranilate. N-(5-Phospho-D-ribosyl)anthranilate + Diphosphate <=> Anthranilate + 5-Phospho-alpha-D-ribose 1-diphosphate (R01073, EC 2.4.2.18). Catalysed by anthranilate phosphoribosyltransferase: A4R28_07235.
3. N-(5-Phospho-D-ribosyl)anthranilate <=> 1-(2-Carboxyphenylamino)-1-deoxy-D-ribulose 5-phosphate (R03509, EC 5.3.1.24). Catalysed by phosphoribosylanthranilate isomerase: A4R28_26125.
4. 1-(2-Carboxyphenylamino)-1-deoxy-D-ribulose 5-phosphate <=> Indoleglycerol phosphate. 1-(2-Carboxyphenylamino)-1-deoxy-D-ribulose 5-phosphate <=> Indoleglycerol phosphate + CO2 + H2O (R03508, EC 4.1.1.48). Catalysed by indole-3-glycerol phosphate synthase: A4R28_07230.
5. Indoleglycerol phosphate <=> L-Tryptophan. L-Serine + Indoleglycerol phosphate <=> L-Tryptophan + D-Glyceraldehyde 3-phosphate + H2O (R02722, EC 4.2.1.20). Catalysed by tryptophan synthase alpha chain: trpA (A4R28_26115); tryptophan synthase beta chain: A4R28_26120.

Reaction sequence 5:
1. Acetyl-CoA + Oxaloacetate <=> Citrate. Citrate + CoA <=> Acetyl-CoA + H2O + Oxaloacetate (R00351, EC 2.3.3.1). Catalysed by citrate synthase: gltA (A4R28_07180), A4R28_20010, A4R28_20015.
2. Citrate <=> cis-Aconitate. Citrate <=> cis-Aconitate + H2O (R01325, EC 4.2.1.3). Catalysed by aconitate hydratase: A4R28_23555.
3. cis-Aconitate <=> Isocitrate. Isocitrate <=> cis-Aconitate + H2O (R01900, EC 4.2.1.3). Catalysed by aconitate hydratase: A4R28_23555.
4. Isocitrate <=> Glyoxylate. Isocitrate <=> Succinate + Glyoxylate (R00479, EC 4.1.3.1). Catalysed by isocitrate/methylisocitrate lyase: A4R28_29275.
5. Acetyl-CoA + Glyoxylate <=> (S)-Malate. (S)-Malate + CoA <=> Acetyl-CoA + H2O + Glyoxylate (R00472, EC 2.3.3.9). Catalysed by malate synthase: A4R28_24710.
6. (S)-Malate <=> Oxaloacetate. (S)-Malate + NAD+ <=> Oxaloacetate + NADH + H+ (R00342, EC 1.1.1.37). Catalysed by malate dehydrogenase: A4R28_23475.

Reaction sequence 6:
1. L-Aspartate <=> 4-Phospho-L-aspartate. ATP + L-Aspartate <=> ADP + 4-Phospho-L-aspartate (R00480, EC 2.7.2.4). Catalysed by aspartate kinase: A4R28_18655.
2. 4-Phospho-L-aspartate <=> L-Aspartate 4-semialdehyde. L-Aspartate 4-semialdehyde + Orthophosphate + NADP+ <=> 4-Phospho-L-aspartate + NADPH + H+ (R02291, EC 1.2.1.11). Catalysed by aspartate-semialdehyde dehydrogenase: A4R28_23725.
3. L-Aspartate 4-semialdehyde <=> L-Homoserine. L-Homoserine + NAD+ <=> L-Aspartate 4-semialdehyde + NADH + H+ (R01773, EC 1.1.1.3). Catalysed by homoserine dehydrogenase: A4R28_05975. Alternatively: L-Homoserine + NADP+ <=> L-Aspartate 4-semialdehyde + NADPH + H+ (R01775, EC 1.1.1.3). Catalysed by homoserine dehydrogenase: A4R28_05975.
4. L-Homoserine <=> O-Phospho-L-homoserine. ATP + L-Homoserine <=> ADP + O-Phospho-L-homoserine (R01771, EC 2.7.1.39). Catalysed by homoserine kinase type II: A4R28_01995.
5. O-Phospho-L-homoserine <=> L-Threonine. O-Phospho-L-homoserine + H2O <=> L-Threonine + Orthophosphate (R01466, EC 4.2.3.1). Catalysed by threonine synthase: A4R28_02040.

Reaction sequence 7:
1. L-Valine <=> 3-Methyl-2-oxobutanoic acid. Reaction R01214 (A4R28_02535, A4R28_15785), as in step 5 of reaction sequence 1.
2. 3-Methyl-2-oxobutanoic acid <=> 2-Dehydropantoate. 5,10-Methylenetetrahydrofolate + 3-Methyl-2-oxobutanoic acid + H2O <=> Tetrahydrofolate + 2-Dehydropantoate (R01226, EC 2.1.2.11). Catalysed by 3-methyl-2-oxobutanoate hydroxymethyltransferase: A4R28_08855, A4R28_12555, A4R28_20945.
3. 2-Dehydropantoate <=> (R)-Pantoate. (R)-Pantoate + NADP+ <=> 2-Dehydropantoate + NADPH + H+ (R02472, EC 1.1.1.169). Catalysed by 2-dehydropantoate 2-reductase: A4R28_25130, A4R28_25345.
4. New starting compound: L-Aspartate <=> beta-Alanine. L-Aspartate <=> beta-Alanine + CO2 (R00489, EC 4.1.1.11). Catalysed by aspartate 1-decarboxylase: A4R28_21760.
5. (R)-Pantoate + beta-Alanine <=> Pantothenate. ATP + (R)-Pantoate + beta-Alanine <=> AMP + Diphosphate + Pantothenate (R02473, EC 6.3.2.1). Catalysed by pantoate--beta-alanine ligase: A4R28_08860, A4R28_20940.

Reaction sequence 8:
1. 3-Methyl-2-oxobutanoic acid + Acetyl-CoA <=> alpha-Isopropylmalate. alpha-Isopropylmalate + CoA <=> Acetyl-CoA + 3-Methyl-2-oxobutanoic acid + H2O (R01213, EC 2.3.3.13). Catalysed by 2-isopropylmalate synthase: A4R28_03110, A4R28_16245.
2. alpha-Isopropylmalate <=> (2R,3S)-3-Isopropylmalate. alpha-Isopropylmalate <=> 2-Isopropylmaleate + H2O (R03968, EC 4.2.1.33). Catalysed by 3-isopropylmalate/(R)-2-methylmalate dehydratase large subunit: A4R28_23370; 3-isopropylmalate/(R)-2-methylmalate dehydratase small subunit: A4R28_23765. Then: (2R,3S)-3-Isopropylmalate <=> 2-Isopropylmaleate + H2O (R04001, EC 4.2.1.33). Catalysed by 3-isopropylmalate/(R)-2-methylmalate dehydratase large subunit: A4R28_23370; 3-isopropylmalate/(R)-2-methylmalate dehydratase small subunit: A4R28_23765.
3. (2R,3S)-3-Isopropylmalate => 4-Methyl-2-oxopentanoate. (2R,3S)-3-Isopropylmalate + NAD+ <=> (2S)-2-Isopropyl-3-oxosuccinate + NADH + H+ (R04426, EC 1.1.1.85). Catalysed by 3-isopropylmalate dehydrogenase: A4R28_00130, A4R28_23745. Then: 4-Methyl-2-oxopentanoate + CO2 <=> (2S)-2-Isopropyl-3-oxosuccinate (R01652). Non-enzymatic.

Reaction sequence 9:
1. D-Glucose 1-phosphate <=> dTDP-glucose. dTTP + D-Glucose 1-phosphate <=> Diphosphate + dTDP-glucose (R02328, EC 2.7.7.24). Catalysed by glucose-1-phosphate thymidylyltransferase: A4R28_02220.
2. dTDP-glucose <=> dTDP-4-oxo-6-deoxy-D-glucose. dTDP-glucose <=> dTDP-4-oxo-6-deoxy-D-glucose + H2O (R06513, EC 4.2.1.46). Catalysed by dTDP-glucose 4,6-dehydratase: A4R28_02230, A4R28_10020.
3. dTDP-4-oxo-6-deoxy-D-glucose <=> dTDP-4-dehydro-beta-L-rhamnose (R06514, EC 5.1.3.13). Catalysed by dTDP-4-dehydrorhamnose 3,5-epimerase: A4R28_02225, A4R28_33075.
4. dTDP-4-dehydro-beta-L-rhamnose <=> dTDP-L-rhamnose. dTDP-L-rhamnose + NADP+ <=> dTDP-4-dehydro-beta-L-rhamnose + NADPH + H+ (R02777, EC 1.1.1.133). Catalysed by dTDP-4-dehydrorhamnose reductase: A4R28_02235.

Reaction sequence 10:
1. L-Serine <=> O-Acetyl-L-serine. L-Serine + Acetyl-CoA <=> O-Acetyl-L-serine + CoA (R00586, EC 2.3.1.30). Catalysed by serine O-acetyltransferase: A4R28_08935.
2. O-Acetyl-L-serine + Hydrogen sulfide <=> L-Cysteine. O-Acetyl-L-serine + Hydrogen sulfide <=> L-Cysteine + Acetate (R00897, EC 2.5.1.47). Catalysed by cysteine synthase: A4R28_08235, A4R28_24535, A4R28_24680.

Reaction sequence 11 (genes listed for only part of it):
1. D-Ribulose 1,5-bisphosphate <=> 2-Phosphoglycolate + 3-Phospho-D-glycerate. D-Ribulose 1,5-bisphosphate + Oxygen <=> 3-Phospho-D-glycerate + 2-Phosphoglycolate (R03140, EC 4.1.1.39). Catalysed by ribulose-bisphosphate carboxylase large chain: rbcL (A4R28_05645); ribulose-bisphosphate carboxylase small chain: A4R28_05640.
2. 2-Phosphoglycolate <=> Glycolate. 2-Phosphoglycolate + H2O <=> Glycolate + Orthophosphate (R01334, EC 3.1.3.18). Catalysed by phosphoglycolate phosphatase: A4R28_05620, A4R28_07505, A4R28_27765.
3. Glycolate + Oxygen <=> Glyoxylate + Hydrogen peroxide (R00475, EC 1.1.3.15). Catalysed by glycolate dehydrogenase FAD-linked subunit: A4R28_29800; glycolate dehydrogenase FAD-binding subunit: A4R28_29805; glycolate dehydrogenase iron-sulfur subunit: A4R28_29810.
4. Hydrogen peroxide <=> Oxygen. 2 Hydrogen peroxide <=> Oxygen + 2 H2O (R00009, EC 1.11.1.6). Catalysed by catalase: A4R28_29995.
5. From the product of step 3: Glyoxylate + L-Glutamate <=> 2-Oxoglutarate + Glycine. Glycine + 2-Oxoglutarate <=> Glyoxylate + L-Glutamate (R00372, EC 2.6.1.44). Catalysed by alanine-glyoxylate transaminase / serine-glyoxylate transaminase / serine-pyruvate transaminase: A4R28_16470.
  Alternative to step 5: Glyoxylate => Glycine. L-Alanine + Glyoxylate <=> Pyruvate + Glycine (R00369, EC 2.6.1.44). Catalysed by alanine-glyoxylate transaminase / serine-glyoxylate transaminase / serine-pyruvate transaminase: A4R28_16470.
6. Glycine <=> L-Serine. 5,10-Methylenetetrahydrofolate + Glycine + H2O <=> Tetrahydrofolate + L-Serine (R00945, EC 2.1.2.1). Catalysed by glycine hydroxymethyltransferase: glyA (A4R28_04650), glyA (A4R28_16460), glyA (A4R28_21060).
7. L-Serine + Glyoxylate <=> Hydroxypyruvate + Glycine (R00588, EC 2.6.1.45). Catalysed by alanine-glyoxylate transaminase / serine-glyoxylate transaminase / serine-pyruvate transaminase: A4R28_16470.
8. Hydroxypyruvate <=> D-Glycerate. D-Glycerate + NAD+ <=> Hydroxypyruvate + NADH + H+ (R01388, EC 1.1.1.26, 1.1.1.81). Catalysed by glyoxylate reductase: A4R28_28360; glyoxylate/hydroxypyruvate reductase: A4R28_28035. Alternatively: D-Glycerate + NADP+ <=> Hydroxypyruvate + NADPH + H+ (R01392, EC 1.1.1.79, 1.1.1.81). Catalysed by glyoxylate/hydroxypyruvate reductase: A4R28_28035.
9. D-Glycerate <=> 3-Phospho-D-glycerate. Reaction R01514. No gene is listed for this step.
10. From the product of step 7: Glycine <=> Ammonia. Glycine + Tetrahydrofolate + NAD+ <=> 5,10-Methylenetetrahydrofolate + Ammonia + CO2 + NADH + H+ (R01221, EC 1.4.1.27). Catalysed by glycine cleavage system P protein (glycine dehydrogenase): A4R28_06155; dihydrolipoyl dehydrogenase: A4R28_08110, A4R28_23435, A4R28_23985; glycine cleavage system T protein (aminomethyltransferase): A4R28_01295, A4R28_01365, A4R28_06165, A4R28_16485, A4R28_24930; glycine cleavage system H protein: A4R28_06160.

Reaction sequence 12 (genes listed for only part of it):
1. L-Glutamate <=> L-Glutamyl-tRNA(Glu). tRNA(Glu) + L-Glutamate + ATP <=> L-Glutamyl-tRNA(Glu) + Diphosphate + AMP (R05578, EC 6.1.1.17). Catalysed by glutamyl-tRNA synthetase: A4R28_06465, A4R28_07185.
2. L-Glutamyl-tRNA(Glu) <=> (S)-4-Amino-5-oxopentanoate. Reaction R04109. No gene is listed for this step.
3. (S)-4-Amino-5-oxopentanoate <=> 5-Aminolevulinate. 5-Aminolevulinate <=> (S)-4-Amino-5-oxopentanoate (R02272, EC 5.4.3.8). Catalysed by glutamate-1-semialdehyde 2,1-aminomutase: A4R28_14915, A4R28_26580, A4R28_27075.
4. 5-Aminolevulinate <=> Porphobilinogen. 2 5-Aminolevulinate <=> Porphobilinogen + 2 H2O (R00036, EC 4.2.1.24). Catalysed by porphobilinogen synthase: A4R28_04615.
5. Porphobilinogen <=> Hydroxymethylbilane. 4 Porphobilinogen + H2O <=> Hydroxymethylbilane + 4 Ammonia (R00084, EC 2.5.1.61). Catalysed by hydroxymethylbilane synthase: A4R28_23175.
6. Hydroxymethylbilane <=> Uroporphyrinogen III. Hydroxymethylbilane <=> Uroporphyrinogen III + H2O (R03165, EC 4.2.1.75). Catalysed by uroporphyrinogen-III synthase: A4R28_23170.
7. Uroporphyrinogen III <=> Coproporphyrinogen III. Uroporphyrinogen III <=> Coproporphyrinogen III + 4 CO2 (R03197, EC 4.1.1.37). Catalysed by uroporphyrinogen decarboxylase: A4R28_24060.
8. Coproporphyrinogen III <=> Protoporphyrinogen IX. Coproporphyrinogen III + Oxygen <=> Protoporphyrinogen IX + 2 CO2 + 2 H2O (R03220, EC 1.3.3.3). Catalysed by coproporphyrinogen III oxidase: A4R28_16000. Alternatively: Coproporphyrinogen III + 2 S-Adenosyl-L-methionine <=> Protoporphyrinogen IX + 2 CO2 + 2 L-Methionine + 2 5'-Deoxyadenosine (R06895, EC 1.3.98.3). Catalysed by oxygen-independent coproporphyrinogen III oxidase: A4R28_20725, A4R28_30245.
9. Protoporphyrinogen IX => Protoporphyrin. Protoporphyrinogen IX + 3 Acceptor <=> Protoporphyrin + 3 Reduced acceptor (R12605, EC 1.3.99.-). Catalysed by protoporphyrinogen IX oxidase: A4R28_24055.
10. Protoporphyrin <=> Heme. Protoporphyrin + Fe2+ <=> Heme + 2 H+ (R00310, EC 4.98.1.1). Catalysed by protoporphyrin/coproporphyrin ferrochelatase: hemH (A4R28_17230).

Reaction sequence 13 (genes listed for only part of it):
1. GTP <=> 2,5-Diamino-6-(5-phospho-D-ribosylamino)pyrimidin-4(3H)-one. GTP + 4 H2O <=> Formate + 2,5-Diamino-6-(5-phospho-D-ribosylamino)pyrimidin-4(3H)-one + 2 Orthophosphate (R00425, EC 3.5.4.25). Catalysed by 3,4-dihydroxy 2-butanone 4-phosphate synthase / GTP cyclohydrolase II: A4R28_01850.
2. 2,5-Diamino-6-(5-phospho-D-ribosylamino)pyrimidin-4(3H)-one <=> 5-Amino-6-(5'-phosphoribosylamino)uracil. 2,5-Diamino-6-(5-phospho-D-ribosylamino)pyrimidin-4(3H)-one + H2O <=> 5-Amino-6-(5'-phosphoribosylamino)uracil + Ammonia (R03459, EC 3.5.4.26). Catalysed by diaminohydroxyphosphoribosylaminopyrimidine deaminase / 5-amino-6-(5-phosphoribosylamino)uracil reductase: A4R28_04665.
3. 5-Amino-6-(5'-phosphoribosylamino)uracil <=> 5-Amino-6-(5'-phospho-D-ribitylamino)uracil. 5-Amino-6-(5'-phospho-D-ribitylamino)uracil + NADP+ <=> 5-Amino-6-(5'-phosphoribosylamino)uracil + NADPH + H+ (R03458, EC 1.1.1.193). Catalysed by diaminohydroxyphosphoribosylaminopyrimidine deaminase / 5-amino-6-(5-phosphoribosylamino)uracil reductase: A4R28_04665.
4. 5-Amino-6-(5'-phospho-D-ribitylamino)uracil <=> 5-Amino-6-(1-D-ribitylamino)uracil. Reaction R07280. No gene is listed for this step.
5. New starting compound: D-Ribulose 5-phosphate <=> L-3,4-Dihydroxybutan-2-one 4-phosphate. D-Ribulose 5-phosphate <=> L-3,4-Dihydroxybutan-2-one 4-phosphate + Formate (R07281, EC 4.1.99.12). Catalysed by 3,4-dihydroxy 2-butanone 4-phosphate synthase / GTP cyclohydrolase II: A4R28_01850.
6. 5-Amino-6-(1-D-ribitylamino)uracil + L-3,4-Dihydroxybutan-2-one 4-phosphate <=> 6,7-Dimethyl-8-(D-ribityl)lumazine. 5-Amino-6-(1-D-ribitylamino)uracil + L-3,4-Dihydroxybutan-2-one 4-phosphate <=> 6,7-Dimethyl-8-(D-ribityl)lumazine + 2 H2O + Orthophosphate (R04457, EC 2.5.1.78). Catalysed by 6,7-dimethyl-8-ribityllumazine synthase: A4R28_01215, A4R28_04685.
7. 6,7-Dimethyl-8-(D-ribityl)lumazine <=> Riboflavin. 2 6,7-Dimethyl-8-(D-ribityl)lumazine <=> Riboflavin + 5-Amino-6-(1-D-ribitylamino)uracil (R00066, EC 2.5.1.9). Catalysed by riboflavin synthase: A4R28_04670.
8. Riboflavin <=> FMN. ATP + Riboflavin <=> ADP + FMN (R00549, EC 2.7.1.26). Catalysed by riboflavin kinase / FMN adenylyltransferase: A4R28_04090.
9. FMN <=> FAD. ATP + FMN <=> Diphosphate + FAD (R00161, EC 2.7.7.2). Catalysed by riboflavin kinase / FMN adenylyltransferase: A4R28_04090.

Reaction sequence 14 (genes listed for only part of it):
1. L-Aspartate <=> 4-Phospho-L-aspartate. Reaction R00480 (A4R28_18655), as in step 1 of reaction sequence 6.
2. 4-Phospho-L-aspartate <=> L-Aspartate 4-semialdehyde. Reaction R02291 (A4R28_23725), as in step 2 of reaction sequence 6.
3. L-Aspartate 4-semialdehyde <=> (2S,4S)-4-Hydroxy-2,3,4,5-tetrahydrodipicolinate. L-Aspartate 4-semialdehyde + Pyruvate <=> (2S,4S)-4-Hydroxy-2,3,4,5-tetrahydrodipicolinate + H2O (R10147, EC 4.3.3.7). Catalysed by 4-hydroxy-tetrahydrodipicolinate synthase: A4R28_02910, A4R28_06935.
4. (2S,4S)-4-Hydroxy-2,3,4,5-tetrahydrodipicolinate <=> 2,3,4,5-Tetrahydrodipicolinate. 2,3,4,5-Tetrahydrodipicolinate + NAD+ + H2O <=> (2S,4S)-4-Hydroxy-2,3,4,5-tetrahydrodipicolinate + NADH + H+ (R04198, EC 1.17.1.8). Catalysed by 4-hydroxy-tetrahydrodipicolinate reductase: A4R28_03605, A4R28_24640. Alternatively: 2,3,4,5-Tetrahydrodipicolinate + NADP+ + H2O <=> (2S,4S)-4-Hydroxy-2,3,4,5-tetrahydrodipicolinate + NADPH + H+ (R04199, EC 1.17.1.8). Catalysed by 4-hydroxy-tetrahydrodipicolinate reductase: A4R28_03605, A4R28_24640.
5. 2,3,4,5-Tetrahydrodipicolinate <=> LL-2,6-Diaminoheptanedioate. Reaction R07613. No gene is listed for this step.
6. LL-2,6-Diaminoheptanedioate <=> meso-2,6-Diaminoheptanedioate (R02735, EC 5.1.1.7). Catalysed by diaminopimelate epimerase: A4R28_23495.
7. meso-2,6-Diaminoheptanedioate <=> L-Lysine. meso-2,6-Diaminoheptanedioate <=> L-Lysine + CO2 (R00451, EC 4.1.1.20). Catalysed by diaminopimelate decarboxylase: A4R28_18920.

Reaction sequence 15 (genes listed for only part of it):
1. D-Glyceraldehyde 3-phosphate + Pyruvate <=> 1-Deoxy-D-xylulose 5-phosphate. Pyruvate + D-Glyceraldehyde 3-phosphate <=> 1-Deoxy-D-xylulose 5-phosphate + CO2 (R05636, EC 2.2.1.7). Catalysed by 1-deoxy-D-xylulose-5-phosphate synthase: A4R28_01900.
2. 1-Deoxy-D-xylulose 5-phosphate <=> 2-C-Methyl-D-erythritol 4-phosphate. Reaction R05688. No gene is listed for this step.
3. 2-C-Methyl-D-erythritol 4-phosphate <=> 4-(Cytidine 5'-diphospho)-2-C-methyl-D-erythritol. 2-C-Methyl-D-erythritol 4-phosphate + CTP <=> 4-(Cytidine 5'-diphospho)-2-C-methyl-D-erythritol + Diphosphate (R05633, EC 2.7.7.60). Catalysed by 2-C-methyl-D-erythritol 4-phosphate cytidylyltransferase / 2-C-methyl-D-erythritol 2,4-cyclodiphosphate synthase: ispDF (A4R28_08080).
4. 4-(Cytidine 5'-diphospho)-2-C-methyl-D-erythritol <=> 2-Phospho-4-(cytidine 5'-diphospho)-2-C-methyl-D-erythritol. 4-(Cytidine 5'-diphospho)-2-C-methyl-D-erythritol + ATP <=> 2-Phospho-4-(cytidine 5'-diphospho)-2-C-methyl-D-erythritol + ADP (R05634, EC 2.7.1.148). Catalysed by 4-diphosphocytidyl-2-C-methyl-D-erythritol kinase: A4R28_01680.
5. 2-Phospho-4-(cytidine 5'-diphospho)-2-C-methyl-D-erythritol <=> 2-C-Methyl-D-erythritol 2,4-cyclodiphosphate. 2-Phospho-4-(cytidine 5'-diphospho)-2-C-methyl-D-erythritol <=> 2-C-Methyl-D-erythritol 2,4-cyclodiphosphate + CMP (R05637, EC 4.6.1.12). Catalysed by 2-C-methyl-D-erythritol 4-phosphate cytidylyltransferase / 2-C-methyl-D-erythritol 2,4-cyclodiphosphate synthase: ispDF.
6. 2-C-Methyl-D-erythritol 2,4-cyclodiphosphate <=> 1-Hydroxy-2-methyl-2-butenyl 4-diphosphate. 2-C-Methyl-D-erythritol 2,4-cyclodiphosphate + 2 Reduced ferredoxin <=> 1-Hydroxy-2-methyl-2-butenyl 4-diphosphate + H2O + 2 Oxidized ferredoxin (R08689, EC 1.17.7.1). Catalysed by (E)-4-hydroxy-3-methylbut-2-enyl-diphosphate synthase: ispG (A4R28_19855). Alternatively: 1-Hydroxy-2-methyl-2-butenyl 4-diphosphate + H2O + Oxidized flavodoxin <=> 2-C-Methyl-D-erythritol 2,4-cyclodiphosphate + Reduced flavodoxin (R10859, EC 1.17.7.3). Catalysed by (E)-4-hydroxy-3-methylbut-2-enyl-diphosphate synthase: ispG.
7. 1-Hydroxy-2-methyl-2-butenyl 4-diphosphate <=> Isopentenyl diphosphate. 1-Hydroxy-2-methyl-2-butenyl 4-diphosphate + 2 Reduced ferredoxin + 2 H+ <=> Isopentenyl diphosphate + 2 Oxidized ferredoxin + H2O (R05884, EC 1.17.7.4). Catalysed by 4-hydroxy-3-methylbut-2-en-1-yl diphosphate reductase: A4R28_01990.
8. Isopentenyl diphosphate <=> Dimethylallyl diphosphate. Reaction R01123. No gene is listed for this step.

Reaction sequence 16 (genes listed for only part of it):
1. L-Glutamyl-tRNA(Glu) <=> (S)-4-Amino-5-oxopentanoate. Reaction R04109. No gene is listed for this step.
2. (S)-4-Amino-5-oxopentanoate <=> 5-Aminolevulinate. Reaction R02272 (A4R28_14915, A4R28_26580, A4R28_27075), as in step 3 of reaction sequence 12.
3. 5-Aminolevulinate <=> Porphobilinogen. Reaction R00036 (A4R28_04615), as in step 4 of reaction sequence 12.
4. Porphobilinogen <=> Hydroxymethylbilane. Reaction R00084 (A4R28_23175), as in step 5 of reaction sequence 12.
5. Hydroxymethylbilane <=> Uroporphyrinogen III. Reaction R03165 (A4R28_23170), as in step 6 of reaction sequence 12.
6. Uroporphyrinogen III <=> Precorrin 2. 2 S-Adenosyl-L-methionine + Uroporphyrinogen III <=> 2 S-Adenosyl-L-homocysteine + Precorrin 2 (R03194, EC 2.1.1.107). Catalysed by uroporphyrin-III C-methyltransferase / precorrin-2 dehydrogenase / sirohydrochlorin ferrochelatase: A4R28_18085; uroporphyrin-III C-methyltransferase: A4R28_10395.
7. Precorrin 2 <=> Sirohydrochlorin. Precorrin 2 + NAD+ <=> Sirohydrochlorin + NADH + H+ (R03947, EC 1.3.1.76). Catalysed by uroporphyrin-III C-methyltransferase / precorrin-2 dehydrogenase / sirohydrochlorin ferrochelatase: A4R28_18085.

Name of this pathway: Biosynthesis of secondary metabolites - Mesorhizobium ciceri CC1192
KEGG pathway mcic01110
Class: Pathway map
